Pentose phosphate pathway in Setaria italica
Subsystem of Setaria_italica_SEED_model (dengxiao01/model_contorl), a genome-scale metabolic model of Setaria italica. It holds 17 reactions and 21 genes.
The model file names no subsystems; reactions are grouped by the subsystem or pathway that their identifiers have in BiGG, VMH, KEGG or MetaCyc, so a group may be only a fragment of its pathway.

1. ATP D ribose 5 phosphate diphosphotransferase, EC 2.7.6.1
   ATP + ribose-5-phosphate => AMP + H+ + PRPP  (cytosol_0)
   Genes: Si006588m or Si017764m or Si001685m

2. D ribose 5 phosphate aldose ketose isomerase, EC 5.3.1.6
   ribose-5-phosphate <=> D-Ribulose5-phosphate  (cytosol_0)
   Genes: Si030780m or Si010888m

3. D ribose 5 phosphate aldose ketose isomerase n0, EC 5.3.1.6
   ribose-5-phosphate <=> D-Ribulose5-phosphate  (nucleus_0)
   Genes: Si030780m or Si010888m

4. 6-Phospho-D-gluconate:NADP+ 2-oxidoreductase (decarboxylating), EC 1.1.1.351, 1.1.1.44
   NADP + 6-Phospho-D-gluconate => NADPH + CO2 + D-Ribulose5-phosphate  (mitochondria_0)
   Genes: Si026449m or Si006330m or Si001260m

5. Sedoheptulose 7 phosphate D glyceraldehyde 3 phosphate glycolaldehyde transferase d0, EC 2.2.1.1
   Glyceraldehyde3-phosphate + Sedoheptulose7-phosphate <=> ribose-5-phosphate + D-Xylulose5-phosphate  (stroma_0)
   Genes: Si005927m or Si000472m or Si008821m

6. ATP D ribose 5 phosphate diphosphotransferase d0, EC 2.7.6.1
   ATP + ribose-5-phosphate => AMP + H+ + PRPP  (stroma_0)
   Genes: Si006588m or Si017764m or Si001685m

7. D ribose 5 phosphate aldose ketose isomerase d0, EC 5.3.1.6
   ribose-5-phosphate <=> D-Ribulose5-phosphate  (stroma_0)
   Genes: Si030780m or Si010888m

8. D-Ribulose-5-phosphate 3-epimerase, EC 5.1.3.1
   D-Ribulose5-phosphate <=> D-Xylulose5-phosphate  (stroma_0)
   Genes: Si031033m or Si036994m

9. beta D Fructose 6 phosphate D glyceraldehyde 3 phosphate glycolaldehyde transferase d0, EC 2.2.1.1
   Glyceraldehyde3-phosphate + 6-O-phosphonato-beta-D-fructofuranose <=> D-Xylulose5-phosphate + D-Erythrose4-phosphate  (stroma_0)
   Genes: Si005927m or Si000472m or Si008821m

10. TRANSALDOL-RXN, EC 2.2.1.2
   Glyceraldehyde3-phosphate + Sedoheptulose7-phosphate <=> D-Erythrose4-phosphate + 6-O-phosphonato-beta-D-fructofuranose  (stroma_0)
   Genes: Si001538m or Si013883m

11. ATP:D-Gluconate 6-phosphotransferase, EC 2.7.1.12
   ATP + GLCN => ADP + H+ + 6-Phospho-D-gluconate  (cytosol_0)
   Genes: unknown gene

12. 6-Phospho-D-gluconate:NADP+ 2-oxidoreductase (decarboxylating), EC 1.1.1.351, 1.1.1.44
   NADP + 6-Phospho-D-gluconate => NADPH + CO2 + D-Ribulose5-phosphate  (cytosol_0)
   Genes: Si026449m or Si006330m or Si001260m

13. 6-Phospho-D-glucono-1,5-lactone lactonohydrolase, EC 3.1.1.31
   H2O + 6-phospho-D-glucono-1-5-lactone <=> H+ + 6-Phospho-D-gluconate  (cytosol_0)
   Genes: Si030733m

14. beta-D-Glucose-6-phosphate:NADP+ 1-oxoreductase, EC 1.1.1.49
   NADP + beta-D-Glucose 6-phosphate <=> NADPH + H+ + 6-phospho-D-glucono-1-5-lactone  (cytosol_0)
   Genes: Si009666m or Si034688m or Si016930m or Si034727m or Si009888m

15. beta-D-Glucose-6-phosphate:NADP+ 1-oxoreductase, EC 1.1.1.49
   NADP + beta-D-Glucose 6-phosphate <=> NADPH + H+ + 6-phospho-D-glucono-1-5-lactone  (stroma_0)
   Genes: Si009666m or Si034688m or Si016930m or Si034727m or Si009888m

16. 6-Phospho-D-glucono-1,5-lactone lactonohydrolase, EC 3.1.1.31
   H2O + 6-phospho-D-glucono-1-5-lactone <=> H+ + 6-Phospho-D-gluconate  (stroma_0)
   Genes: Si030733m

17. 6-Phospho-D-gluconate:NADP+ 2-oxidoreductase (decarboxylating), EC 1.1.1.351, 1.1.1.44
   NADP + 6-Phospho-D-gluconate => NADPH + CO2 + D-Ribulose5-phosphate  (stroma_0)
   Genes: Si026449m or Si006330m or Si001260m

Genes: Si006588m, Si017764m, Si001685m, Si030780m, Si010888m, Si026449m, Si006330m, Si001260m, Si031033m, Si036994m, Si005927m, Si000472m, Si008821m, Si030733m, Si009666m, Si034688m, Si016930m, Si034727m, Si009888m, Si001538m, Si013883m